One subsystem of SRR22360844_bin.10 (ParkinsonLab/Chicken_microbiome), a genome-scale metabolic model of an organism or community that the file does not name: 3 reactions and 3 genes.
The model file names no subsystems; reactions are grouped by the subsystem or pathway that their identifiers have in BiGG, VMH, KEGG or MetaCyc, so a group may be only a fragment of its pathway.

- ATP + Acetate <=> ADP + Acetylphosphate in the cytosol. ATP:acetate phosphotransferase (EC 2.7.2.15, 2.7.2.1), encoded by k141_85964_4816_5991.
- ATP + Formate + Tetrahydrofolate => Phosphate + ADP + 10-Formyltetrahydrofolate in the cytosol. Formate:tetrahydrofolate ligase (ADP-forming) (EC 6.3.4.3), encoded by k141_21637_2351_3949.
- H+ + Acetyl-CoA + CO2 + 2 Reducedferredoxin <=> Pyruvate + CoA + 2 Oxidizedferredoxin in the cytosol. pyruvate ferredoxin oxidoreductase (EC 1.2.7.1), encoded by k141_7462_7268_3999.

Genes: k141_85964_4816_5991, k141_21637_2351_3949, k141_7462_7268_3999

Subsystem: reductive glycine pathway of autotrophic CO2 fixation